ethanol degradation II in an organism or community that the file does not name
Subsystem of GCA_000024945.1 (dienerlab/2026_strain_course), a genome-scale metabolic model of an organism or community that the file does not name. It holds 44 reactions and 4 genes.

1. 2,5-dioxopentanoate:NADP+ 5-oxidoreductase (rxn00196_c0), EC 1.2.1.3
   H2O + NADP + 2,5-Dioxopentanoate ⇌ 2 H+ + NADPH + 2-Oxoglutarate  (cytosol)
   Genes: CP001820_1_1384

2. Ethanol:NAD+ oxidoreductase (rxn00543_c0), EC 1.1.1.1
   NAD + Ethanol ⇌ H+ + NADH + Acetaldehyde  (cytosol)
   Genes: CP001820_1_1774

3. Acetaldehyde:NAD+ oxidoreductase (rxn00506_c0), EC 1.2.1.3
   H2O + NAD + Acetaldehyde → 2 H+ + NADH + Acetate  (cytosol)
   Genes: CP001820_1_1384

4. Acetate:CoA ligase (AMP-forming) (rxn00175_c0), EC 6.2.1.1
   ATP + CoA + Acetate → PPi + H+ + AMP + Acetyl-CoA  (cytosol)

5. ATP:acetate adenylyltransferase (rxn00226_c0), EC 6.2.1.1
   ATP + Acetate → PPi + Acetyl adenylate  (cytosol)

6. acetyl adenylate:CoA acetyltransferase (rxn00176_c0), EC 6.2.1.1
   CoA + Acetyl adenylate → H+ + AMP + Acetyl-CoA  (cytosol)

7. 3-aminopropanal:NAD+ oxidoreductase (rxn00653_c0), EC 1.2.1.3
   2 H+ + NADH + beta-Alanine ⇌ H2O + NAD + 3-Aminopropanal  (cytosol)
   Genes: CP001820_1_1384

8. Glycerol:NAD+ oxidoreductase (rxn00763_c0), EC 1.1.1.21
   NAD + Glycerol ⇌ H+ + NADH + D-Glyceraldehyde  (cytosol)
   Genes: CP001820_1_1644 or CP001820_1_1774 or CP001820_1_180

9. D-Glyceraldehyde:NAD+ oxidoreductase (rxn01286_c0), EC 1.2.1.3
   H2O + NAD + D-Glyceraldehyde → 2 H+ + NADH + Glycerate  (cytosol)
   Genes: CP001820_1_1384

10. 4-Aminobutyraldehyde:NAD+ oxidoreductase (rxn01459_c0), EC 1.2.1.3
   H2O + NADP + 4-Aminobutanal → 2 H+ + NADPH + GABA  (cytosol)
   Genes: CP001820_1_1384

11. Retinol:NAD+ oxidoreductase (rxn01530_c0), EC 1.1.1.1
   NAD + Retinol ⇌ H+ + NADH + Retinal  (cytosol)
   Genes: CP001820_1_1774

12. (R)-Mevalonate:NAD+ oxidoreductase (rxn01608_c0), EC 1.1.1.1
   NADH + Mevaldate → NAD + Mevalonic acid  (cytosol)
   Genes: CP001820_1_1774

13. Propane-1,3-diol:NAD+ 1-oxidoreductase (rxn01710_c0), EC 1.1.1.1
   H+ + NADH + Propanal ⇌ NAD + Optal  (cytosol)
   Genes: CP001820_1_1774

14. 4-aminobutanal:NAD+ 1-oxidoreductase (rxn01851_c0), EC 1.2.1.3
   H2O + NAD + 4-Aminobutanal → 2 H+ + NADH + GABA  (cytosol)
   Genes: CP001820_1_1384

15. Phenylethylalcohol:NAD+ oxidoreductase (rxn01902_c0), EC 1.1.1.1
   NAD + 2-phenylethanol ⇌ H+ + NADH + alpha-Tolualdehyde  (cytosol)
   Genes: CP001820_1_1774

16. Indole-3-acetaldehyde:NAD+ oxidoreductase (rxn01937_c0), EC 1.2.1.3
   H2O + NAD + Indoleacetaldehyde ⇌ 2 H+ + NADH + Indoleacetate  (cytosol)
   Genes: CP001820_1_1384

17. 2-Propyn-1-al:NAD+ oxidoreductase (rxn02106_c0), EC 1.2.1.3
   H2O + NAD + 2-Propyn-1-al ⇌ 2 H+ + NADH + Propynoate  (cytosol)
   Genes: CP001820_1_1384

18. D-Glucuronolactone:NAD+ oxidoreductase (rxn02122_c0), EC 1.2.1.3
   2 H2O + NAD + Glucurone → 3 H+ + NADH + D-Glucarate  (cytosol)
   Genes: CP001820_1_1384

19. 4-Trimethylammoniobutanal:NAD+ 1-oxidoreductase (rxn02350_c0), EC 1.2.1.3
   H2O + NAD + 4-Trimethylammoniobutanal ⇌ 2 H+ + NADH + gamma-butyrobetaine  (cytosol)
   Genes: CP001820_1_1384

20. 3,4-Dihydroxyphenylacetaldehyde:NAD+ oxidoreductase (rxn02364_c0), EC 1.2.1.3
   H2O + NAD + Protocatechuatealdehyde ⇌ 2 H+ + NADH + Homoprotocatechuate  (cytosol)
   Genes: CP001820_1_1384

21. (S)-Methylmalonate semialdehyde:NAD+ oxidoreductase (rxn02729_c0), EC 1.2.1.3
   H2O + NAD + 3-Oxo-2-methylpropanoate ⇌ 2 H+ + NADH + Methylmalonate  (cytosol)
   Genes: CP001820_1_1384

22. Imidazole acetaldehyde:NAD+ oxidoreductase (rxn02853_c0), EC 1.2.1.3
   H2O + NAD + Imidazole acetaldehyde ⇌ 2 H+ + NADH + 4-Imidazoleacetate  (cytosol)
   Genes: CP001820_1_1384

23. 4-Hydroxyphenylethanol:NAD+ oxidoreductase (rxn02996_c0), EC 1.1.1.1
   NAD + Tyrosol ⇌ H+ + NADH + 4-Hydroxyphenylacetaldehyde  (cytosol)
   Genes: CP001820_1_1774

24. rxn03282 (rxn03282_c0), EC 1.1.1.1
   NAD + 5beta-Cholestane-3alpha,7alpha,26-triol ⇌ H+ + NADH + 3alpha,7alpha-Dihydroxy-5beta-cholestan-26-al  (cytosol)
   Genes: CP001820_1_1774

25. 3alpha,7alpha-Dihydroxy-5beta-cholestan-26-al:NAD+ oxidoreductase (rxn03106_c0), EC 1.2.1.3
   H2O + NAD + 3alpha,7alpha-Dihydroxy-5beta-cholestan-26-al ⇌ 2 H+ + NADH + 3alpha,7alpha-Dihydroxy-5beta-cholestanate  (cytosol)
   Genes: CP001820_1_1384

26. 3,4-Dihydroxyphenylethyleneglycol:NAD+ oxidoreductase (rxn03333_c0), EC 1.1.1.1
   NAD + 3,4-Dihydroxyphenylethyleneglycol ⇌ H+ + NADH + 3,4-Dihydroxymandelaldehyde  (cytosol)
   Genes: CP001820_1_1774

27. 3,4-Dihydroxymandelaldehyde:NAD+ oxidoreductase (rxn03335_c0), EC 1.2.1.3
   H2O + NAD + 3,4-Dihydroxymandelaldehyde ⇌ 2 H+ + NADH + Dihydroxymandelic acid  (cytosol)
   Genes: CP001820_1_1384

28. 3-Methoxy-4-hydroxyphenylglycolaldehyde:NAD+ oxidoreductase (rxn03343_c0), EC 1.2.1.3
   H2O + NAD + 3-Methoxy-4-hydroxyphenylglycolaldehyde ⇌ 2 H+ + NADH + Vanillylmandelic acid  (cytosol)
   Genes: CP001820_1_1384

29. 5-Hydroxyindoleacetaldehyde:NAD+ oxidoreductase (rxn03354_c0), EC 1.2.1.3
   H2O + NAD + 5-Hydroxyindoleacetaldehyde ⇌ 2 H+ + NADH + 5-Hydroxyindoleacetate  (cytosol)
   Genes: CP001820_1_1384

30. N4-Acetylaminobutanal:NAD+ oxidoreductase (rxn03423_c0), EC 1.2.1.3
   H2O + NAD + N4-Acetylaminobutanal ⇌ 2 H+ + NADH + 4-Acetamidobutanoate  (cytosol)
   Genes: CP001820_1_1384

31. Chloroacetaldehyde:NAD+ oxidoreductase (rxn03598_c0), EC 1.2.1.3
   H2O + NAD + 2-Chloroethanal ⇌ 2 H+ + NADH + Chloroacetic acid  (cytosol)
   Genes: CP001820_1_1384

32. 3-Methylbutanol:NAD(P) oxidoreductase (rxn03955_c0), EC 1.1.1.1
   NAD + Isoamyl alcohol ⇌ H+ + NADH + 3-Methylbutanal  (cytosol)
   Genes: CP001820_1_1774

33. Aldehyde:NAD+ oxidoreductase (rxn04234_c0), EC 1.2.1.3
   H2O + NAD + Perillaldehyde ⇌ 2 H+ + NADH + Perillic acid  (cytosol)
   Genes: CP001820_1_1384

34. 1-hydroxymethylnaphthalene:NAD+ oxidoreductase (rxn04726_c0), EC 1.1.1.1
   NAD + 1-Naphthalenemethanol ⇌ H+ + NADH + 1-Naphthaldehyde  (cytosol)
   Genes: CP001820_1_1774

35. (2-naphthyl)methanol:NAD+ oxidoreductase (rxn04736_c0), EC 1.1.1.1
   NAD + (2-Naphthyl)methanol ⇌ H+ + NADH + 2-Naphthaldehyde  (cytosol)
   Genes: CP001820_1_1774

36. Trichloroethanol:NAD+ oxidoreductase (rxn04908_c0), EC 1.1.1.1
   H+ + NADH + Chloral hydrate → H2O + NAD + Trichloroethanol  (cytosol)
   Genes: CP001820_1_1774

37. 1-octanal dehydrogenase (NAD+) (rxn09975_c0), EC 1.2.1.3
   H2O + NAD + octanal ⇌ 2 H+ + NADH + octanoate  (cytosol)
   Genes: CP001820_1_1384

38. fatty aldehyde dehydrogenase (rxn19124_c0), EC 1.2.1.3
   H2O + NAD + 1-Octanal ⇌ 2 H+ + NADH + octanoate  (cytosol)
   Genes: CP001820_1_1384

39. alcophosphamide:NAD+ oxidoreductase (rxn11809_c0), EC 1.1.1.1
   H+ + NADH + Aldophosphamide ⇌ NAD + Alcophosphamide  (cytosol)
   Genes: CP001820_1_1774

40. 2-phenyl-1,3-propanediol monocarbamate:NAD+ oxidoreductase (rxn11834_c0), EC 1.1.1.1
   NAD + 2-Phenyl-1,3-propanediol monocarbamate ⇌ H+ + NADH + 3-Carbamoyl-2-phenylpropionaldehyde  (cytosol)
   Genes: CP001820_1_1774

41. 4-hydroxy-5-phenyltetrahydro-1,3-oxazin-2-one:NAD+ oxidoreductase (rxn11838_c0), EC 1.1.1.1
   NAD + 4-Hydroxy-5-phenyltetrahydro-1,3-oxazin-2-one ⇌ H+ + NADH + 5-Phenyl-1,3-oxazinane-2,4-dione  (cytosol)
   Genes: CP001820_1_1774

42. trans-3-Chloro-2-propene-1-ol:NAD+ oxidoreductase (rxn14054_c0), EC 1.1.1.1
   NAD + trans-3-Chloro-2-propene-1-ol ⇌ H+ + NADH + 3-Chloroallyl aldehyde  (cytosol)
   Genes: CP001820_1_1774

43. cis-3-Chloro-2-propene-1-ol:NAD+ oxidoreductase (rxn14089_c0), EC 1.1.1.1
   NAD + cis-3-Chloro-2-propene-1-ol ⇌ H+ + NADH + cis-3-Chloroallyl aldehyde  (cytosol)
   Genes: CP001820_1_1774

44. 3-Butyn-1-al:NAD+ oxidoreductase (rxn33160_c0), EC 1.2.1.3
   H2O + NAD + 3-Butyn-1-al ⇌ 2 H+ + NADH + 3-Butynoate  (cytosol)
   Genes: CP001820_1_1384